# Cardiolipin Biosynthesis CL(i-13:0/i-13:0/18:0/24:0) (SMP0382543)

Organism: Homo sapiens
Category: Metabolite Pathway / Metabolic

## Summary
Cardiolipin (CL) is an important component of the inner mitochondrial membrane where it constitutes about 20% of the total lipid composition. It is essential for the optimal function of numerous enzymes that are involved in mitochondrial energy metabolism (Wikipedia). Cardiolipin biosynthesis occurs mainly in the mitochondria, but there also exists an alternative synthesis route for CDP-diacylglycerol that takes place in the endoplasmic reticulum. This second route may supplement this pathway. All membrane-localized enzymes are coloured dark green in the image. First, dihydroxyacetone phosphate (or glycerone phosphate) from glycolysis is used by the cytosolic enzyme glycerol-3-phosphate dehydrogenase [NAD(+)] to synthesize sn-glycerol 3-phosphate. Second, the mitochondrial outer membrane enzyme glycerol-3-phosphate acyltransferase esterifies an acyl-group to the sn-1 position of sn-glycerol 3-phosphate to form 1-acyl-sn-glycerol 3-phosphate (lysophosphatidic acid or LPA). Third, the enzyme 1-acyl-sn-glycerol-3-phosphate acyltransferase converts LPA into phosphatidic acid (PA or 1,2-diacyl-sn-glycerol 3-phosphate) by esterifying an acyl-group to the sn-2 position of the glycerol backbone. PA is then transferred to the inner mitochondrial membrane to continue cardiolipin synthesis. Fourth, magnesium-dependent phosphatidate cytidylyltransferase catalyzes the conversion of PA into CDP-diacylglycerol. Fifth, CDP-diacylglycerol--glycerol-3-phosphate 3-phosphatidyltransferase synthesizes phosphatidylglycerophosphate (PGP). Sixth, phosphatidylglycerophosphatase and protein-tyrosine phosphatase dephosphorylates PGP to form phosphatidylglycerol (PG). Last, cardiolipin synthase catalyzes the synthesis of cardiolipin by transferring a phosphatidyl group from a second CDP-diacylglycerol to PG. It requires a divalent metal cation cofactor.

## Reactions among these elements
1. Dihydroxyacetone phosphate + NADH => Glycerol 3-phosphate + NAD; enzyme: Glycerol-3-phosphate dehydrogenase [NAD(+)], cytoplasmic (GPD1)
2. Isotridecanoyl-CoA + Glycerol 3-phosphate => Coenzyme A + LysoPA(i-13:0/0:0); enzyme: Glycerol-3-phosphate acyltransferase (GPAM)
3. LysoPA(i-13:0/0:0) + Isotridecanoyl-CoA => PA(i-13:0/i-13:0) + Coenzyme A; enzyme: 1-Acyl-sn-glycerol-3-phosphate acyltransferase epsilon (AGPAT5)
4. Cytidine triphosphate + PA(i-13:0/i-13:0) => Pyrophosphate + CDP-DG(i-13:0/i-13:0); enzyme: Phosphatidate cytidylyltransferase 2 (CDS2)
5. CDP-DG(i-13:0/i-13:0) + Glycerol 3-phosphate => PGP(i-13:0/i-13:0) + Cytidine monophosphate; enzyme: CDP-diacylglycerol--glycerol-3-phosphate 3-phosphatidyltransferase, mitochondrial (PGS1)

## Proteins
Glycerol-3-phosphate dehydrogenase [NAD(+)], cytoplasmic (GPD1, P21695); 1-Acyl-sn-glycerol-3-phosphate acyltransferase epsilon (AGPAT5, Q9NUQ2); Phosphatidate cytidylyltransferase 2 (CDS2, O95674); CDP-diacylglycerol--glycerol-3-phosphate 3-phosphatidyltransferase, mitochondrial (PGS1, Q32NB8); Phosphatidylglycerophosphatase and protein-tyrosine phosphatase 1 (PTPMT1, Q8WUK0); Cardiolipin synthase (CRLS1, Q9UJA2); Glycerol-3-phosphate acyltransferase

## Genes in the diagram
GPAM

## Metabolites
CDP-DG(18:0/24:0); CDP-DG(i-13:0/i-13:0); Coenzyme A; Cytidine monophosphate; Cytidine triphosphate; Dihydroxyacetone phosphate; Glycerol 3-phosphate; Hydrogen Ion; Isotridecanoyl-CoA; LysoPA(i-13:0/0:0); NAD; NADH; PA(i-13:0/i-13:0); PG(16:0/16:0); PGP(i-13:0/i-13:0); Phosphate; Pyrophosphate; Water

## References
PMID 16678169, PMID 21173190, PMID 22409430, PMID 16460752, PMID 24549054, PMID 7772607, PMID 14702039, PMID 17974005